AGORA2 Helicobacter pylori NQ392: Citric acid cycle
Organism: Helicobacter pylori NQ392
15 reactions and 13 genes.
Reactions are grouped by the subsystem they have in other AGORA2 strains.

reaction | equation | compartment | EC | gene rule | PMID
ACONTa: aconitase (half-reaction A, Citrate hydro-lyase) | Citrate <-> cis-Aconitate + Water | cytoplasm | 4.2.1.3 | HPNQ392_RS05720 | -
ACONTb: aconitase (half-reaction B, Isocitrate hydro-lyase) | cis-Aconitate + Water <-> Isocitrate | cytoplasm | 4.2.1.3 | HPNQ392_RS05720 | -
OAASr: Oxaloacetate synthase, reversible | Citrate + Coenzyme A + proton <-> Acetyl-CoA + Water + Oxaloacetate | cytoplasm | 2.3.3.1, 2.3.3.3, 4.1.3.7 | HPNQ392_RS01445 | -
MALFADO: (S)-Malate:FAD oxidoreductase | Flavin adenine dinucleotide oxidized + L-malate <-> Flavin adenine dinucleotide reduced + Oxaloacetate | cytoplasm | 1.1.5.4 | HPNQ392_RS01135 or WP_000061444.1 | -
OAACLi: ITP oxaloacetate carboxy lyase adding ITP phosphoenolpyruvate forming, irreversible | ITP(3-) + Oxaloacetate -> Carbon dioxide + IDP(3-) + Phosphoenolpyruvate | cytoplasm | - | HPNQ392_RS05270 | -
OOR2r: 2-oxoglutarate synthase (rev) | Carbon dioxide + Reduced ferredoxin + Succinyl-CoA <-> 2-Oxoglutarate + Coenzyme A + Oxidized ferredoxin + proton | cytoplasm | 1.2.7.3 | HPNQ392_RS02350 or HPNQ392_RS02360 or HPNQ392_RS02355 or HPNQ392_RS02345 | -
SUCD4: succinate dehyrdogenase | Flavin adenine dinucleotide reduced + Ubiquinone-8 <-> Flavin adenine dinucleotide oxidized + Ubiquinol-8 | cytoplasm | 1.3.99.1 | HPNQ392_RS06570 and HPNQ392_RS06575 | -
FRD2: fumarate reductase | Fumarate + Menaquinol 8 -> Menaquinone 8 + Succinate | cytoplasm | 1.3.99.1 | HPNQ392_RS06570 or unknown genes and WP_000705957.1 and unknown gene) or (HPNQ392_RS06570 and HPNQ392_RS06575) | -
MDH3: Malate dehydrogenase (menaquinone 8 as acceptor) | L-malate + Menaquinone 8 -> Menaquinol 8 + Oxaloacetate | cytoplasm | 1.1.5.4 | HPNQ392_RS01135 or WP_000061444.1 | -
SUCD1: succinate dehydrogenase | Flavin adenine dinucleotide oxidized + Succinate <-> Flavin adenine dinucleotide reduced + Fumarate | cytoplasm | 1.3.5.2 | (unknown gene and HPNQ392_RS06570 and HPNQ392_RS06575) or WP_000705957.1 | -
FRD3: fumarate reductase | 2-Demethylmenaquinol 8 + Fumarate -> 2-Demethylmenaquinone 8 + Succinate | cytoplasm | 1.3.99.1 | HPNQ392_RS06570 or (unknown gene and WP_000705957.1 and unknown genes or (HPNQ392_RS06575 and HPNQ392_RS06570) | -
SUCDi: succinate dehydrogenase (irreversible) | Ubiquinone-8 + Succinate -> Fumarate + Ubiquinol-8 | cytoplasm | 1.3.5.2 | HPNQ392_RS06570 or (unknown gene and WP_000705957.1 and unknown genes or (HPNQ392_RS06575 and HPNQ392_RS06570) | -
FRD7: fumarate reductase | Fumarate + Ubiquinol-8 -> Ubiquinone-8 + Succinate | cytoplasm | 1.3.99.1 | - | -
FUM: Fumarase | Fumarate + Water <-> L-malate | cytoplasm | 4.2.1.2 | HPNQ392_RS03175 | -
MDH2: Malate dehydrogenase (ubiquinone 8 as acceptor) | L-malate + Ubiquinone-8 -> Oxaloacetate + Ubiquinol-8 | cytoplasm | 1.1.5.4 | HPNQ392_RS01135 or WP_000061444.1 | -

Genes: HPNQ392_RS05720, HPNQ392_RS06570, WP_000705957.1, HPNQ392_RS06575, HPNQ392_RS03175, HPNQ392_RS01135, WP_000061444.1, HPNQ392_RS05270, HPNQ392_RS01445, HPNQ392_RS02350, HPNQ392_RS02360, HPNQ392_RS02355, HPNQ392_RS02345